EMBL GEMs Mameliella alba CGMCC 1 7290: Fatty acid activation
Organism: Mameliella alba CGMCC 1 7290
3 reactions and 5 genes.
The model file names no subsystems; reactions are grouped by the subsystem or pathway that their identifiers have in BiGG, VMH, KEGG or MetaCyc, so a group may be only a fragment of its pathway.

- ATP + CoA + Hexadecanoate (n-C16:0) → AMP + Palmitoyl-CoA (n-C16:0CoA) + Diphosphate in the cytosol. Fatty acid  CoA ligase  hexadecanoate (EC 6.2.1.3), encoded by WP_074622130.1 or WP_074622220.1 or WP_074622704.1 or WP_083342181.1 or WP_083342375.1.
- ATP + CoA + Hexadecenoate (n-C16:1) → AMP + Hexadecenoyl-CoA (n-C16:1CoA) + Diphosphate in the cytosol. Fatty acid  CoA ligase  hexadecenoate, encoded by WP_074622220.1 or WP_074622704.1 or WP_083342375.1.
- ATP + CoA + Octadecenoate (n-C18:1) → AMP + Octadecenoyl-CoA (n-C18:1CoA) + Diphosphate in the cytosol. Fatty acid  CoA ligase  octadecenoate, encoded by WP_074622220.1 or WP_074622704.1 or WP_083342375.1.

Genes: WP_074622130.1, WP_074622220.1, WP_074622704.1, WP_083342181.1, WP_083342375.1